Metabolism of xenobiotics by cytochrome P450 in Homo sapiens (part 2 of 2)
Subsystem of ecModel_batch (SysBioChalmers/EnzymeConstrained_humanModels), a genome-scale metabolic model of Homo sapiens. It holds 308 reactions and 30 genes.

- 2.0276e-07 prot_Q9H4Y5 [extracellular] + pmet_HMR_7089 [cytosol] -> S-(2,2-dichloro-1-hydroxy)ethyl glutathione [cytosol]. (No2), encoded by GSTO2.
- 2.0276e-07 prot_P09211 [extracellular] + pmet_HMR_7089 [cytosol] -> S-(2,2-dichloro-1-hydroxy)ethyl glutathione [cytosol]. (No3), encoded by GSTP1.
- 2.0276e-07 prot_Q99735 [extracellular] + pmet_HMR_7089 [cytosol] -> S-(2,2-dichloro-1-hydroxy)ethyl glutathione [cytosol]. (No4), encoded by MGST2.
- 2.0276e-07 prot_P09488 [extracellular] + pmet_HMR_7089 [cytosol] -> S-(2,2-dichloro-1-hydroxy)ethyl glutathione [cytosol]. (No5), encoded by GSTM1.
- 2.0276e-07 prot_O14880 [extracellular] + pmet_HMR_7089 [cytosol] -> S-(2,2-dichloro-1-hydroxy)ethyl glutathione [cytosol]. (No6), encoded by MGST3.
- 2.0276e-07 prot_P78417 [extracellular] + pmet_HMR_7089 [cytosol] -> S-(2,2-dichloro-1-hydroxy)ethyl glutathione [cytosol]. (No7), encoded by GSTO1.
- 2.0276e-07 prot_Q03013 [extracellular] + pmet_HMR_7089 [cytosol] -> S-(2,2-dichloro-1-hydroxy)ethyl glutathione [cytosol]. (No8), encoded by GSTM4.
- 2.0276e-07 prot_O15217 [extracellular] + pmet_HMR_7089 [cytosol] -> S-(2,2-dichloro-1-hydroxy)ethyl glutathione [cytosol]. (No9), encoded by GSTA4.
- 2.0276e-07 prot_Q9Y2Q3 [extracellular] + pmet_HMR_7089 [cytosol] -> S-(2,2-dichloro-1-hydroxy)ethyl glutathione [cytosol]. (No10), encoded by GSTK1.
- 2.0276e-07 prot_P28161 [extracellular] + pmet_HMR_7089 [cytosol] -> S-(2,2-dichloro-1-hydroxy)ethyl glutathione [cytosol]. (No11), encoded by GSTM2.
- 2-bromoacetaldehyde + GSH -> pmet_HMR_7100 in the cytosol. (arm), encoded by MGST1 or GSTO2 or GSTP1 or MGST2 or GSTM1 or MGST3 or GSTO1 or GSTM4 or GSTA4 or GSTK1 or GSTM2.
- 2.0276e-07 prot_P10620 [extracellular] + pmet_HMR_7100 [cytosol] -> 2 H+ [cytosol] + hydrobromic acid [cytosol] + S-(formylmethyl)glutathione [cytosol]. (No1), encoded by MGST1.
- 2.0276e-07 prot_Q9H4Y5 [extracellular] + pmet_HMR_7100 [cytosol] -> 2 H+ [cytosol] + hydrobromic acid [cytosol] + S-(formylmethyl)glutathione [cytosol]. (No2), encoded by GSTO2.
- 2.0276e-07 prot_P09211 [extracellular] + pmet_HMR_7100 [cytosol] -> 2 H+ [cytosol] + hydrobromic acid [cytosol] + S-(formylmethyl)glutathione [cytosol]. (No3), encoded by GSTP1.
- 2.0276e-07 prot_Q99735 [extracellular] + pmet_HMR_7100 [cytosol] -> 2 H+ [cytosol] + hydrobromic acid [cytosol] + S-(formylmethyl)glutathione [cytosol]. (No4), encoded by MGST2.
- 2.0276e-07 prot_P09488 [extracellular] + pmet_HMR_7100 [cytosol] -> 2 H+ [cytosol] + hydrobromic acid [cytosol] + S-(formylmethyl)glutathione [cytosol]. (No5), encoded by GSTM1.
- 2.0276e-07 prot_O14880 [extracellular] + pmet_HMR_7100 [cytosol] -> 2 H+ [cytosol] + hydrobromic acid [cytosol] + S-(formylmethyl)glutathione [cytosol]. (No6), encoded by MGST3.
- 2.0276e-07 prot_P78417 [extracellular] + pmet_HMR_7100 [cytosol] -> 2 H+ [cytosol] + hydrobromic acid [cytosol] + S-(formylmethyl)glutathione [cytosol]. (No7), encoded by GSTO1.
- 2.0276e-07 prot_Q03013 [extracellular] + pmet_HMR_7100 [cytosol] -> 2 H+ [cytosol] + hydrobromic acid [cytosol] + S-(formylmethyl)glutathione [cytosol]. (No8), encoded by GSTM4.
- 2.0276e-07 prot_O15217 [extracellular] + pmet_HMR_7100 [cytosol] -> 2 H+ [cytosol] + hydrobromic acid [cytosol] + S-(formylmethyl)glutathione [cytosol]. (No9), encoded by GSTA4.
- 2.0276e-07 prot_Q9Y2Q3 [extracellular] + pmet_HMR_7100 [cytosol] -> 2 H+ [cytosol] + hydrobromic acid [cytosol] + S-(formylmethyl)glutathione [cytosol]. (No10), encoded by GSTK1.
- 2.0276e-07 prot_P28161 [extracellular] + pmet_HMR_7100 [cytosol] -> 2 H+ [cytosol] + hydrobromic acid [cytosol] + S-(formylmethyl)glutathione [cytosol]. (No11), encoded by GSTM2.
- 1,2-dibromoethane + GSH -> pmet_HMR_7103 in the cytosol. (arm), encoded by MGST1 or GSTO2 or GSTP1 or MGST2 or GSTM1 or MGST3 or GSTO1 or GSTM4 or GSTA4 or GSTK1 or GSTM2.
- 2.0276e-07 prot_P10620 [extracellular] + pmet_HMR_7103 [cytosol] -> glutathione episulfonium ion [cytosol] + 2 H+ [cytosol] + 2 hydrobromic acid [cytosol]. (No1), encoded by MGST1.
- 2.0276e-07 prot_Q9H4Y5 [extracellular] + pmet_HMR_7103 [cytosol] -> glutathione episulfonium ion [cytosol] + 2 H+ [cytosol] + 2 hydrobromic acid [cytosol]. (No2), encoded by GSTO2.
- 2.0276e-07 prot_P09211 [extracellular] + pmet_HMR_7103 [cytosol] -> glutathione episulfonium ion [cytosol] + 2 H+ [cytosol] + 2 hydrobromic acid [cytosol]. (No3), encoded by GSTP1.
- 2.0276e-07 prot_Q99735 [extracellular] + pmet_HMR_7103 [cytosol] -> glutathione episulfonium ion [cytosol] + 2 H+ [cytosol] + 2 hydrobromic acid [cytosol]. (No4), encoded by MGST2.
- 2.0276e-07 prot_P09488 [extracellular] + pmet_HMR_7103 [cytosol] -> glutathione episulfonium ion [cytosol] + 2 H+ [cytosol] + 2 hydrobromic acid [cytosol]. (No5), encoded by GSTM1.
- 2.0276e-07 prot_O14880 [extracellular] + pmet_HMR_7103 [cytosol] -> glutathione episulfonium ion [cytosol] + 2 H+ [cytosol] + 2 hydrobromic acid [cytosol]. (No6), encoded by MGST3.
- 2.0276e-07 prot_P78417 [extracellular] + pmet_HMR_7103 [cytosol] -> glutathione episulfonium ion [cytosol] + 2 H+ [cytosol] + 2 hydrobromic acid [cytosol]. (No7), encoded by GSTO1.
- 2.0276e-07 prot_Q03013 [extracellular] + pmet_HMR_7103 [cytosol] -> glutathione episulfonium ion [cytosol] + 2 H+ [cytosol] + 2 hydrobromic acid [cytosol]. (No8), encoded by GSTM4.
- 2.0276e-07 prot_O15217 [extracellular] + pmet_HMR_7103 [cytosol] -> glutathione episulfonium ion [cytosol] + 2 H+ [cytosol] + 2 hydrobromic acid [cytosol]. (No9), encoded by GSTA4.
- 2.0276e-07 prot_Q9Y2Q3 [extracellular] + pmet_HMR_7103 [cytosol] -> glutathione episulfonium ion [cytosol] + 2 H+ [cytosol] + 2 hydrobromic acid [cytosol]. (No10), encoded by GSTK1.
- 2.0276e-07 prot_P28161 [extracellular] + pmet_HMR_7103 [cytosol] -> glutathione episulfonium ion [cytosol] + 2 H+ [cytosol] + 2 hydrobromic acid [cytosol]. (No11), encoded by GSTM2.
- 2.8935e-08 prot_Q9H4Y5 [extracellular] + pmet_HMR_6995 [cytosol] -> benzo[a]pyrene-4,5-oxide [cytosol] + GSH [cytosol] + H+ [cytosol]. (No2), encoded by GSTO2.
- 2.8935e-08 prot_P09211 [extracellular] + pmet_HMR_6995 [cytosol] -> benzo[a]pyrene-4,5-oxide [cytosol] + GSH [cytosol] + H+ [cytosol]. (No3), encoded by GSTP1.
- 2.8935e-08 prot_Q99735 [extracellular] + pmet_HMR_6995 [cytosol] -> benzo[a]pyrene-4,5-oxide [cytosol] + GSH [cytosol] + H+ [cytosol]. (No4), encoded by MGST2.
- 2.8935e-08 prot_P09488 [extracellular] + pmet_HMR_6995 [cytosol] -> benzo[a]pyrene-4,5-oxide [cytosol] + GSH [cytosol] + H+ [cytosol]. (No5), encoded by GSTM1.
- 2.8935e-08 prot_O14880 [extracellular] + pmet_HMR_6995 [cytosol] -> benzo[a]pyrene-4,5-oxide [cytosol] + GSH [cytosol] + H+ [cytosol]. (No6), encoded by MGST3.
- 2.8935e-08 prot_P78417 [extracellular] + pmet_HMR_6995 [cytosol] -> benzo[a]pyrene-4,5-oxide [cytosol] + GSH [cytosol] + H+ [cytosol]. (No7), encoded by GSTO1.
- 2.8935e-08 prot_Q03013 [extracellular] + pmet_HMR_6995 [cytosol] -> benzo[a]pyrene-4,5-oxide [cytosol] + GSH [cytosol] + H+ [cytosol]. (No8), encoded by GSTM4.
- 2.8935e-08 prot_O15217 [extracellular] + pmet_HMR_6995 [cytosol] -> benzo[a]pyrene-4,5-oxide [cytosol] + GSH [cytosol] + H+ [cytosol]. (No9), encoded by GSTA4.
- 2.8935e-08 prot_Q9Y2Q3 [extracellular] + pmet_HMR_6995 [cytosol] -> benzo[a]pyrene-4,5-oxide [cytosol] + GSH [cytosol] + H+ [cytosol]. (No10), encoded by GSTK1.
- 2.8935e-08 prot_P28161 [extracellular] + pmet_HMR_6995 [cytosol] -> benzo[a]pyrene-4,5-oxide [cytosol] + GSH [cytosol] + H+ [cytosol]. (No11), encoded by GSTM2.
- 2.0276e-07 prot_Q9H4Y5 [extracellular] + pmet_HMR_6995_REV [cytosol] -> 4,5-dihydro-4-hydroxy-5-S-glutathionyl-benzo[a]pyrene [cytosol]. (reversible) (No2), encoded by GSTO2.
- 2.0276e-07 prot_P09211 [extracellular] + pmet_HMR_6995_REV [cytosol] -> 4,5-dihydro-4-hydroxy-5-S-glutathionyl-benzo[a]pyrene [cytosol]. (reversible) (No3), encoded by GSTP1.
- 2.0276e-07 prot_Q99735 [extracellular] + pmet_HMR_6995_REV [cytosol] -> 4,5-dihydro-4-hydroxy-5-S-glutathionyl-benzo[a]pyrene [cytosol]. (reversible) (No4), encoded by MGST2.
- 2.0276e-07 prot_P09488 [extracellular] + pmet_HMR_6995_REV [cytosol] -> 4,5-dihydro-4-hydroxy-5-S-glutathionyl-benzo[a]pyrene [cytosol]. (reversible) (No5), encoded by GSTM1.
- 2.0276e-07 prot_O14880 [extracellular] + pmet_HMR_6995_REV [cytosol] -> 4,5-dihydro-4-hydroxy-5-S-glutathionyl-benzo[a]pyrene [cytosol]. (reversible) (No6), encoded by MGST3.
- 2.0276e-07 prot_P78417 [extracellular] + pmet_HMR_6995_REV [cytosol] -> 4,5-dihydro-4-hydroxy-5-S-glutathionyl-benzo[a]pyrene [cytosol]. (reversible) (No7), encoded by GSTO1.
- 2.0276e-07 prot_Q03013 [extracellular] + pmet_HMR_6995_REV [cytosol] -> 4,5-dihydro-4-hydroxy-5-S-glutathionyl-benzo[a]pyrene [cytosol]. (reversible) (No8), encoded by GSTM4.
- 2.0276e-07 prot_O15217 [extracellular] + pmet_HMR_6995_REV [cytosol] -> 4,5-dihydro-4-hydroxy-5-S-glutathionyl-benzo[a]pyrene [cytosol]. (reversible) (No9), encoded by GSTA4.
- 2.0276e-07 prot_Q9Y2Q3 [extracellular] + pmet_HMR_6995_REV [cytosol] -> 4,5-dihydro-4-hydroxy-5-S-glutathionyl-benzo[a]pyrene [cytosol]. (reversible) (No10), encoded by GSTK1.
- 2.0276e-07 prot_P28161 [extracellular] + pmet_HMR_6995_REV [cytosol] -> 4,5-dihydro-4-hydroxy-5-S-glutathionyl-benzo[a]pyrene [cytosol]. (reversible) (No11), encoded by GSTM2.
- 2.1786e-05 prot_Q16678 [extracellular] + pmet_HMR_6994 [cytosol] -> benzo[a]pyrene-4,5-oxide [cytosol] + H2O [cytosol] + NADP+ [cytosol]. (No2), encoded by CYP1B1.
- H+ + NADPH + naphthalene + O2 -> pmet_HMR_7001 in the cytosol. (arm), encoded by CYP3A5 or CYP1B1.
- 2.1786e-05 prot_P20815 [extracellular] + pmet_HMR_7001 [cytosol] -> (1R,2S)-naphthalene 1,2-oxide [cytosol] + H2O [cytosol] + NADP+ [cytosol]. (No1), encoded by CYP3A5.
- (1R,2S)-naphthalene 1,2-oxide [cytosol] + H2O [cytosol] + 0.00020745 prot_P07099 [extracellular] -> 1,2-dihydronaphthalene-1,2-diol [cytosol]. (No1), encoded by EPHX1.
- 1,2-dihydronaphthalene-1,2-diol + NADP+ -> pmet_HMR_7005 in the cytosol. (arm), encoded by AKR1C2 or AKR1C1 or AKR1C3.
- 1.1067e-06 prot_P52895 [extracellular] + pmet_HMR_7005 [cytosol] -> H+ [cytosol] + NADPH [cytosol] + naphthalene-1,2-diol [cytosol]. (No1), encoded by AKR1C2.
- 0.00018275 prot_Q04828 [extracellular] + pmet_HMR_7005 [cytosol] -> H+ [cytosol] + NADPH [cytosol] + naphthalene-1,2-diol [cytosol]. (No2), encoded by AKR1C1.
- 1.1067e-06 prot_P42330 [extracellular] + pmet_HMR_7005 [cytosol] -> H+ [cytosol] + NADPH [cytosol] + naphthalene-1,2-diol [cytosol]. (No3), encoded by AKR1C3.
- 2.1786e-05 prot_Q16678 [extracellular] + pmet_HMR_7001 [cytosol] -> (1R,2S)-naphthalene 1,2-oxide [cytosol] + H2O [cytosol] + NADP+ [cytosol]. (No2), encoded by CYP1B1.
- H+ + NADPH + naphthalene + O2 -> pmet_HMR_7002 in the cytosol. (arm), encoded by CYP3A5 or CYP1B1.
- 2.1786e-05 prot_P20815 [extracellular] + pmet_HMR_7002 [cytosol] -> (1S,2R)-naphthalene 1,2-oxide [cytosol] + H2O [cytosol] + NADP+ [cytosol]. (No1), encoded by CYP3A5.
- (1S,2R)-naphthalene 1,2-oxide [cytosol] + H2O [cytosol] + 0.00020745 prot_P07099 [extracellular] -> 1,2-dihydronaphthalene-1,2-diol [cytosol]. (No1), encoded by EPHX1.
- 2.1786e-05 prot_Q16678 [extracellular] + pmet_HMR_7002 [cytosol] -> (1S,2R)-naphthalene 1,2-oxide [cytosol] + H2O [cytosol] + NADP+ [cytosol]. (No2), encoded by CYP1B1.
- aflatoxin B1 + H+ + NADPH + O2 -> pmet_HMR_7017 in the cytosol. (arm), encoded by CYP3A5 or CYP1B1.
- 2.1786e-05 prot_P20815 [extracellular] + pmet_HMR_7017 [cytosol] -> aflatoxin Q1 [cytosol] + H2O [cytosol] + NADP+ [cytosol]. (No1), encoded by CYP3A5.
- 2.1786e-05 prot_Q16678 [extracellular] + pmet_HMR_7017 [cytosol] -> aflatoxin Q1 [cytosol] + H2O [cytosol] + NADP+ [cytosol]. (No2), encoded by CYP1B1.
- aflatoxin B1 + H+ + NADPH + O2 -> pmet_HMR_7021 in the cytosol. (arm), encoded by CYP3A5 or CYP1B1.
- 2.1786e-05 prot_P20815 [extracellular] + pmet_HMR_7021 [cytosol] -> aflatoxin B1-exo-8,9-epoxide [cytosol] + H2O [cytosol] + NADP+ [cytosol]. (No1), encoded by CYP3A5.
- aflatoxin B1-exo-8,9-epoxide [cytosol] + H2O [cytosol] + 0.00020745 prot_P07099 [extracellular] -> aflatoxin B1 diol [cytosol]. (No1), encoded by EPHX1.
- aflatoxin B1 diol -> aflatoxin B1 dialdehyde + H+ in the cytosol. HMR_7024, no gene assigned.
- aflatoxin B1 dialdehyde [cytosol] + 2 H+ [cytosol] + 3.858e-09 prot_O43488 [extracellular] -> 1,2,3,4-tetrahydro-alpha,7-dihydroxy-beta-(hydroxymethyl)-9-methoxy-3,4-dioxocyclopenta[c][1]benzopyran-6-propanal [cytosol]. (No1), encoded by AKR7A2.
- 1,2,3,4-tetrahydro-alpha,7-dihydroxy-beta-(hydroxymethyl)-9-methoxy-3,4-dioxocyclopenta[c][1]benzopyran-6-propanal [cytosol] + 3 H+ [cytosol] + 3.858e-09 prot_O43488 [extracellular] -> 6-[2,3-dihydroxy-1-(hydroxymethyl)propyl]-1,2-dihydro-7-hydroxy-9-methoxy-cyclopenta[c][1]benzopyran-3,4-dione [cytosol]. (No1), encoded by AKR7A2.
- aflatoxin B1 dialdehyde [cytosol] + 2 H+ [cytosol] + 3.858e-09 prot_O43488 [extracellular] -> alpha-(1,2-dihydroxyethyl)-1,2,3,4-tetrahydro-7-hydroxy-9-methoxy-3,4-dioxocyclopenta[c][1]benzopyran-6-acetaldehyde [cytosol]. (No1), encoded by AKR7A2.
- alpha-(1,2-dihydroxyethyl)-1,2,3,4-tetrahydro-7-hydroxy-9-methoxy-3,4-dioxocyclopenta[c][1]benzopyran-6-acetaldehyde [cytosol] + 3 H+ [cytosol] + 3.858e-09 prot_O43488 [extracellular] -> 6-[2,3-dihydroxy-1-(hydroxymethyl)propyl]-1,2-dihydro-7-hydroxy-9-methoxy-cyclopenta[c][1]benzopyran-3,4-dione [cytosol]. (No1), encoded by AKR7A2.
- 2.1786e-05 prot_Q16678 [extracellular] + pmet_HMR_7021 [cytosol] -> aflatoxin B1-exo-8,9-epoxide [cytosol] + H2O [cytosol] + NADP+ [cytosol]. (No2), encoded by CYP1B1.
- H+ + NADPH + O2 + trichloroethene -> pmet_HMR_7030 in the cytosol. (arm), encoded by CYP3A5 or CYP1B1.
- 2.1786e-05 prot_P20815 [extracellular] + pmet_HMR_7030 [cytosol] -> H2O [cytosol] + NADP+ [cytosol] + TAG epoxide [cytosol]. (No1), encoded by CYP3A5.
- 2.1786e-05 prot_Q16678 [extracellular] + pmet_HMR_7030 [cytosol] -> H2O [cytosol] + NADP+ [cytosol] + TAG epoxide [cytosol]. (No2), encoded by CYP1B1.
- H+ + NADPH + O2 + trichloroethene -> pmet_HMR_7033 in the cytosol. (arm), encoded by CYP3A5 or CYP1B1.
- 2.1786e-05 prot_P20815 [extracellular] + pmet_HMR_7033 [cytosol] -> chloral [cytosol] + H2O [cytosol] + NADP+ [cytosol]. (No1), encoded by CYP3A5.
- chloral + H2O -> chloral hydrate in the cytosol. HMR_7034, no gene assigned.
- chloral hydrate [cytosol] + NAD+ [cytosol] + 6.132e-06 prot_P47895 [extracellular] -> 2 H+ [cytosol] + NADH [cytosol] + trichloroacetate [cytosol]. (No1), encoded by ALDH1A3.
- chloral hydrate [cytosol] + H+ [cytosol] + NADH [cytosol] + 5.4466e-07 prot_P11766 [extracellular] -> H2O [cytosol] + NAD+ [cytosol] + trichloroethanol [cytosol]. (No1), encoded by ADH5.
- H+ + 2 NADPH + 2 O2 + trichloroethanol -> pmet_HMR_7036 in the cytosol. (arm), encoded by CYP3A5 or CYP1B1.
- 4.3573e-05 prot_P20815 [extracellular] + pmet_HMR_7036 [cytosol] -> 3 H2O [cytosol] + 2 NADP+ [cytosol] + trichloroacetate [cytosol]. (No1), encoded by CYP3A5.
- 4.3573e-05 prot_Q16678 [extracellular] + pmet_HMR_7036 [cytosol] -> 3 H2O [cytosol] + 2 NADP+ [cytosol] + trichloroacetate [cytosol]. (No2), encoded by CYP1B1.
- 2.1786e-05 prot_Q16678 [extracellular] + pmet_HMR_7033 [cytosol] -> chloral [cytosol] + H2O [cytosol] + NADP+ [cytosol]. (No2), encoded by CYP1B1.
- 7,12-dimethylbenz[a]anthracene [cytosol] + H+ [cytosol] + NADPH [cytosol] + O2 [cytosol] + 2.1786e-05 prot_Q16678 [extracellular] -> 1a,11b-dihydro-4,9-dimethylbenz[a]anthra[3,4-b]oxirene [cytosol] + H2O [cytosol] + NADP+ [cytosol]. (No1), encoded by CYP1B1.
- 1a,11b-dihydro-4,9-dimethylbenz[a]anthra[3,4-b]oxirene [cytosol] + H2O [cytosol] + 0.00020745 prot_P07099 [extracellular] -> trans-3,4-dihydro-3,4-dihydroxy-7,12-dimethylbenz[a]anthracene [cytosol]. (No1), encoded by EPHX1.
- H+ + NADPH + O2 + trans-3,4-dihydro-3,4-dihydroxy-7,12-dimethylbenz[a]anthracene -> pmet_HMR_7056 in the cytosol. (arm), encoded by CYP3A5 or CYP1B1.
- 2.1786e-05 prot_P20815 [extracellular] + pmet_HMR_7056 [cytosol] -> (1aalpha,2beta,3alpha,11calpha)-1a,2,3,11c-tetrahydro-6,11-dimethylbenzo[6,7]phenanthro[3,4-b]oxirene-2,3-diol [cytosol] + H2O [cytosol] + NADP+ [cytosol]. (No1), encoded by CYP3A5.
- 2.1786e-05 prot_Q16678 [extracellular] + pmet_HMR_7056 [cytosol] -> (1aalpha,2beta,3alpha,11calpha)-1a,2,3,11c-tetrahydro-6,11-dimethylbenzo[6,7]phenanthro[3,4-b]oxirene-2,3-diol [cytosol] + H2O [cytosol] + NADP+ [cytosol]. (No2), encoded by CYP1B1.
- 7,12-dimethylbenz[a]anthracene + H+ + NADPH + O2 -> pmet_HMR_7053 in the cytosol. (arm), encoded by CYP3A5 or CYP1B1.
- 2.1786e-05 prot_P20815 [extracellular] + pmet_HMR_7053 [cytosol] -> 7-hydroxymethyl-12-methylbenz[a]anthracene [cytosol] + H2O [cytosol] + NADP+ [cytosol]. (No1), encoded by CYP3A5.
- 2.1786e-05 prot_Q16678 [extracellular] + pmet_HMR_7053 [cytosol] -> 7-hydroxymethyl-12-methylbenz[a]anthracene [cytosol] + H2O [cytosol] + NADP+ [cytosol]. (No2), encoded by CYP1B1.
- 7,12-dimethylbenz[a]anthracene + H+ + NADPH + O2 -> pmet_HMR_7054 in the cytosol. (arm), encoded by CYP3A5 or CYP1B1.
- 2.1786e-05 prot_P20815 [extracellular] + pmet_HMR_7054 [cytosol] -> 7,12-dimethylbenz[a]anthracene 5,6-oxide [cytosol] + H2O [cytosol] + NADP+ [cytosol]. (No1), encoded by CYP3A5.
- 7,12-dimethylbenz[a]anthracene 5,6-oxide [cytosol] + H2O [cytosol] + 0.00020745 prot_P07099 [extracellular] -> trans-5,6-dihydro-5,6-dihydroxy-7,12-dimethylbenz[a]anthracene [cytosol]. (No1), encoded by EPHX1.
- 2.1786e-05 prot_Q16678 [extracellular] + pmet_HMR_7054 [cytosol] -> 7,12-dimethylbenz[a]anthracene 5,6-oxide [cytosol] + H2O [cytosol] + NADP+ [cytosol]. (No2), encoded by CYP1B1.
- 4-(n-nitrosomethylamino)-1-(3-pyridyl)-1-butanone + H+ + NADPH -> pmet_HMR_7059 in the cytosol. (arm), encoded by HSD11B1 or AKR1C2 or CBR3 or AKR1C1 or AKR1C3.
- 0.00069444 prot_P28845 [extracellular] + pmet_HMR_7059 [cytosol] -> 4-(methylnitrosamino)-1-(3-pyridyl)-1-butanol [cytosol] + NADP+ [cytosol]. (No1), encoded by HSD11B1.
- 0.0036075 prot_P52895 [extracellular] + pmet_HMR_7059 [cytosol] -> 4-(methylnitrosamino)-1-(3-pyridyl)-1-butanol [cytosol] + NADP+ [cytosol]. (No2), encoded by AKR1C2.
- 1.5518e-06 prot_O75828 [extracellular] + pmet_HMR_7059 [cytosol] -> 4-(methylnitrosamino)-1-(3-pyridyl)-1-butanol [cytosol] + NADP+ [cytosol]. (No3), encoded by CBR3.
- 0.00019425 prot_Q04828 [extracellular] + pmet_HMR_7059 [cytosol] -> 4-(methylnitrosamino)-1-(3-pyridyl)-1-butanol [cytosol] + NADP+ [cytosol]. (No4), encoded by AKR1C1.
- 0.0036075 prot_P42330 [extracellular] + pmet_HMR_7059 [cytosol] -> 4-(methylnitrosamino)-1-(3-pyridyl)-1-butanol [cytosol] + NADP+ [cytosol]. (No5), encoded by AKR1C3.
- 4-(n-nitrosomethylamino)-1-(3-pyridyl)-1-butanone + H+ + NADPH + O2 -> pmet_HMR_7060 in the cytosol. (arm), encoded by CYP3A5 or CYP1B1.
- 2.1786e-05 prot_P20815 [extracellular] + pmet_HMR_7060 [cytosol] -> 4-[(hydroxymethyl)nitrosoamino]-1-(3-pyridinyl)-1-butanone [cytosol] + H2O [cytosol] + NADP+ [cytosol]. (No1), encoded by CYP3A5.
- 2.1786e-05 prot_Q16678 [extracellular] + pmet_HMR_7060 [cytosol] -> 4-[(hydroxymethyl)nitrosoamino]-1-(3-pyridinyl)-1-butanone [cytosol] + H2O [cytosol] + NADP+ [cytosol]. (No2), encoded by CYP1B1.
- 4-(n-nitrosomethylamino)-1-(3-pyridyl)-1-butanone + H+ + NADPH + O2 -> pmet_HMR_7061 in the cytosol. (arm), encoded by CYP2D6 or CYP2E1.
- 2.1786e-05 prot_P10635 [extracellular] + pmet_HMR_7061 [cytosol] -> 4-hydroxy-4-(methylnitrosoamino)-1-(3-pyridinyl)-1-butanone [cytosol] + H2O [cytosol] + NADP+ [cytosol]. (No1), encoded by CYP2D6.
- 1.177e-05 prot_P05181 [extracellular] + pmet_HMR_7061 [cytosol] -> 4-hydroxy-4-(methylnitrosoamino)-1-(3-pyridinyl)-1-butanone [cytosol] + H2O [cytosol] + NADP+ [cytosol]. (No2), encoded by CYP2E1.
- 1-nitronaphthalene + 2 H+ + NADPH + O2 -> pmet_HMR_7078 in the cytosol. (arm), encoded by CYP3A5 or CYP1B1.
- 2.1786e-05 prot_P20815 [extracellular] + pmet_HMR_7078 [cytosol] -> 1-nitronaphthalene-5,6-oxide [cytosol] + H2O [cytosol] + NADP+ [cytosol]. (No1), encoded by CYP3A5.
- 1-nitronaphthalene-5,6-oxide [cytosol] + H2O [cytosol] + 0.00020745 prot_P07099 [extracellular] -> 1-nitro-5,6-dihydroxy-dihydronaphthalene [cytosol]. (No1), encoded by EPHX1.
- 2.1786e-05 prot_Q16678 [extracellular] + pmet_HMR_7078 [cytosol] -> 1-nitronaphthalene-5,6-oxide [cytosol] + H2O [cytosol] + NADP+ [cytosol]. (No2), encoded by CYP1B1.
- 1-nitronaphthalene + 2 H+ + NADPH + O2 -> pmet_HMR_7082 in the cytosol. (arm), encoded by CYP3A5 or CYP1B1.
- 2.1786e-05 prot_P20815 [extracellular] + pmet_HMR_7082 [cytosol] -> 1-nitronaphthalene-7,8-oxide [cytosol] + H2O [cytosol] + NADP+ [cytosol]. (No1), encoded by CYP3A5.
- 2.1786e-05 prot_Q16678 [extracellular] + pmet_HMR_7082 [cytosol] -> 1-nitronaphthalene-7,8-oxide [cytosol] + H2O [cytosol] + NADP+ [cytosol]. (No2), encoded by CYP1B1.
- 1,1-dichloroethylene + H+ + NADPH + O2 -> pmet_HMR_7088 in the cytosol. (arm), encoded by CYP3A5 or CYP1B1.
- 2.1786e-05 prot_P20815 [extracellular] + pmet_HMR_7088 [cytosol] -> 2,2-dichloroacetaldehyde [cytosol] + H2O [cytosol] + NADP+ [cytosol]. (No1), encoded by CYP3A5.
- 2.1786e-05 prot_Q16678 [extracellular] + pmet_HMR_7088 [cytosol] -> 2,2-dichloroacetaldehyde [cytosol] + H2O [cytosol] + NADP+ [cytosol]. (No2), encoded by CYP1B1.
- 1,2-dibromoethane [cytosol] + NADPH [cytosol] + O2 [cytosol] + 1.177e-05 prot_P05181 [extracellular] -> 2-bromoacetaldehyde [cytosol] + H2O [cytosol] + hydrobromic acid [cytosol] + NADP+ [cytosol]. (No1), encoded by CYP2E1.
- PAPS [cytosol] + PNP [cytosol] + 0.0022401 prot_P0DMM9 [extracellular] -> 4-nitrophenyl-sulfate [cytosol] + H+ [cytosol] + PAP [cytosol]. (No1), encoded by SULT1A3.
- H+ [cytosol] + NADPH [cytosol] + O2 [cytosol] + PNP [cytosol] + 1.177e-05 prot_P05181 [extracellular] -> 4-nitrocatechol [cytosol] + H2O [cytosol] + NADP+ [cytosol]. (No1), encoded by CYP2E1.
- 4-nitrophenyl-phosphate + H2O -> pmet_HMR_9569 in the extracellular. (arm), encoded by ACP3 or ACP2 or ACP1 or PXYLP1 or ACP6 or ALDH1A3.
- 9.6117e-07 prot_P15309 + pmet_HMR_9569 -> Pi + PNP in the extracellular. (No1), encoded by ACP3.
- 1.1574e-06 prot_P11117 + pmet_HMR_9569 -> Pi + PNP in the extracellular. (No2), encoded by ACP2.
- 1.0767e-06 prot_P24666 + pmet_HMR_9569 -> Pi + PNP in the extracellular. (No3), encoded by ACP1.
- 2.8607e-07 prot_Q8TE99 + pmet_HMR_9569 -> Pi + PNP in the extracellular. (No4), encoded by PXYLP1.
- 1.1574e-06 prot_Q9NPH0 + pmet_HMR_9569 -> Pi + PNP in the extracellular. (No5), encoded by ACP6.
- 5.2411e-06 prot_P47895 + pmet_HMR_9569 -> Pi + PNP in the extracellular. (No6), encoded by ALDH1A3.
- bromobenzene-3,4-oxide -> 4-bromophenol in the cytosol. HMR_7043, no gene assigned.
- 4-bromophenol [cytosol] + H+ [cytosol] + NADPH [cytosol] + O2 [cytosol] + 1.177e-05 prot_P05181 [extracellular] -> 4-bromophenol-2,3-epoxide [cytosol] + H2O [cytosol] + NADP+ [cytosol]. (No1), encoded by CYP2E1.
- aflatoxin M1 + H+ + NADPH + O2 -> pmet_HMR_7019 in the cytosol. (arm), encoded by CYP3A5 or CYP1B1.
- 2.1786e-05 prot_P20815 [extracellular] + pmet_HMR_7019 [cytosol] -> aflatoxin M1-8,9-epoxide [cytosol] + H2O [cytosol] + NADP+ [cytosol]. (No1), encoded by CYP3A5.
- aflatoxin M1-8,9-epoxide + H2O + NADP+ -> pmet_HMR_7019_REV in the cytosol. (reversible) (arm), encoded by CYP3A5 or CYP1B1.
- 2.2694e-06 prot_P20815 [extracellular] + pmet_HMR_7019_REV [cytosol] -> aflatoxin M1 [cytosol] + H+ [cytosol] + NADPH [cytosol] + O2 [cytosol]. (reversible) (No1), encoded by CYP3A5.
- 2.2694e-06 prot_Q16678 [extracellular] + pmet_HMR_7019_REV [cytosol] -> aflatoxin M1 [cytosol] + H+ [cytosol] + NADPH [cytosol] + O2 [cytosol]. (reversible) (No2), encoded by CYP1B1.
- 2.1786e-05 prot_Q16678 [extracellular] + pmet_HMR_7019 [cytosol] -> aflatoxin M1-8,9-epoxide [cytosol] + H2O [cytosol] + NADP+ [cytosol]. (No2), encoded by CYP1B1.
- bromobenzene + H+ + NADPH + O2 -> pmet_HMR_7040 in the cytosol. (arm), encoded by CYP3A5 or CYP1B1.
- 2.1786e-05 prot_P20815 [extracellular] + pmet_HMR_7040 [cytosol] -> bromobenzene-3,4-oxide [cytosol] + H2O [cytosol] + NADP+ [cytosol]. (No1), encoded by CYP3A5.
- bromobenzene-3,4-oxide [cytosol] + H2O [cytosol] + 0.00020745 prot_P07099 [extracellular] -> bromobenzene-3,4-dihydrodiol [cytosol]. (No1), encoded by EPHX1.
- 2.1786e-05 prot_Q16678 [extracellular] + pmet_HMR_7040 [cytosol] -> bromobenzene-3,4-oxide [cytosol] + H2O [cytosol] + NADP+ [cytosol]. (No2), encoded by CYP1B1.
- bromobenzene + H+ + NADPH + O2 -> pmet_HMR_7048 in the cytosol. (arm), encoded by CYP3A5 or CYP1B1.
- 2.1786e-05 prot_P20815 [extracellular] + pmet_HMR_7048 [cytosol] -> bromobenzene-2,3-oxide [cytosol] + H2O [cytosol] + NADP+ [cytosol]. (No1), encoded by CYP3A5.
- bromobenzene-2,3-oxide + H2O + NADP+ -> pmet_HMR_7048_REV in the cytosol. (reversible) (arm), encoded by CYP3A5 or CYP1B1.
- 2.2694e-06 prot_P20815 [extracellular] + pmet_HMR_7048_REV [cytosol] -> bromobenzene [cytosol] + H+ [cytosol] + NADPH [cytosol] + O2 [cytosol]. (reversible) (No1), encoded by CYP3A5.
- 2.2694e-06 prot_Q16678 [extracellular] + pmet_HMR_7048_REV [cytosol] -> bromobenzene [cytosol] + H+ [cytosol] + NADPH [cytosol] + O2 [cytosol]. (reversible) (No2), encoded by CYP1B1.
- 2.1786e-05 prot_Q16678 [extracellular] + pmet_HMR_7048 [cytosol] -> bromobenzene-2,3-oxide [cytosol] + H2O [cytosol] + NADP+ [cytosol]. (No2), encoded by CYP1B1.